One subsystem of M_barkeri_iAF692 (ankueken/network_reduction_by_balanced_complexes), a genome-scale metabolic model of an organism or community that the file does not name: 5 reactions.
The model file names no subsystems; reactions are grouped by the subsystem or pathway that their identifiers have in BiGG, VMH, KEGG or MetaCyc, so a group may be only a fragment of its pathway.

1. ATP synthase (four protons for one ATP), EC 3.6.3.14
   ADP C10H12N5O10P2 [cytosol] + 4 H+ [extra organism] + Phosphate [cytosol] → ATP C10H12N5O13P3 [cytosol] + H2O [cytosol] + 3 H+ [cytosol]

2. Calcium transport via ABC system, EC 3.6.3, 3.6.3.8
   ATP C10H12N5O13P3 [cytosol] + Calcium [extra organism] + H2O [cytosol] → ADP C10H12N5O10P2 [cytosol] + Calcium [cytosol] + H+ [cytosol] + Phosphate [cytosol]

3. Polyphosphate kinase
   ATP C10H12N5O13P3 + Diphosphate → ADP C10H12N5O10P2 + Inorganic triphosphate  (cytosol)

4. Thioredoxin reductase (NADPH), EC 1.6.4.5, 1.8.1.9
   H+ + Nicotinamide adenine dinucleotide phosphate - reduced + Oxidized thioredoxin → Nicotinamide adenine dinucleotide phosphate + Reduced thioredoxin  (cytosol)

5. ATP synthase (four protons for one ATP), EC 3.6.3.14
   ATP C10H12N5O13P3 [cytosol] + H2O [cytosol] + 3 H+ [cytosol] → ADP C10H12N5O10P2 [cytosol] + 4 H+ [extra organism] + Phosphate [cytosol]

Subsystem: Oxidative Phosphorylation